bin_169 (David-Lee86/min-com-choc): genome-scale metabolic model of an organism or community that the file does not name
File bin_169.sbml in the GitHub repository David-Lee86/min-com-choc.

The model has 2499 reactions, 2547 metabolites and 1926 genes. Metabolites by compartment: cytosol 2449, extracellular 98.

Subsystems (reactions, genes):
- Reactions with no subsystem: 1227, 1249
- oleate beta-oxidation: 35, 11
- palmitate biosynthesis II (type II fatty acid synthase): 31, 19
- PWY-8279: 29, 19
- tRNA charging: 21, 30
- mixed acid fermentation: 16, 28
- oleate biosynthesis IV (anaerobic): 14, 18
- superpathway of pyrimidine deoxyribonucleotides de novo biosynthesis (E. coli): 13, 24
- gluconeogenesis I: 13, 26
- peptidoglycan recycling I: 12, 26
- peptidoglycan maturation (meso-diaminopimelate containing): 12, 25
- octanoyl-[acyl-carrier protein] biosynthesis (mitochondria, yeast): 12, 18
- tRNA-uridine 2-thiolation and selenation (bacteria): 11, 6
- glycolysis III (from glucose): 11, 29
- tRNA processing: 10, 7
- astaxanthin biosynthesis (bacteria, fungi, algae): 10, 1
- L-histidine biosynthesis: 10, 7
- [2Fe-2S] iron-sulfur cluster biosynthesis: 10, 3
- L-arginine biosynthesis III (via N-acetyl-L-citrulline): 9, 23
- L-arginine biosynthesis II (acetyl cycle): 9, 17
- L-lysine biosynthesis I: 9, 24
- N10-formyl-tetrahydrofolate biosynthesis: 9, 10
- pyrimidine deoxyribonucleotides de novo biosynthesis I: 9, 20
- palmitoleate biosynthesis I (from (5Z)-dodec-5-enoate): 9, 18
- ubiquinol-8 biosynthesis (eukaryotic): 9, 6
- methylerythritol phosphate pathway I: 9, 11
- methylerythritol phosphate pathway II: 9, 11
- glycogen degradation I: 8, 19
- L-valine degradation I: 8, 11
- superpathway of glucose and xylose degradation: 8, 18
- UDP-N-acetylmuramoyl-pentapeptide biosynthesis I (meso-diaminopimelate containing): 8, 8
- ubiquinol-8 biosynthesis (prokaryotic): 8, 8
- ubiquinol-10 biosynthesis (prokaryotic): 8, 6
- ubiquinol-7 biosynthesis (prokaryotic): 8, 6
- ubiquinol-9 biosynthesis (prokaryotic): 8, 6
- partial TCA cycle (obligate autotrophs): 8, 16
- (aminomethyl)phosphonate degradation: 8, 12
- enterobactin biosynthesis: 8, 3
- pyridoxal 5'-phosphate biosynthesis I: 7, 9
- lipoprotein posttranslational modification: 7, 2
- L-isoleucine biosynthesis I (from threonine): 7, 11
- pyrroloquinoline quinone biosynthesis: 7, 1
- pyrimidine deoxyribonucleotides de novo biosynthesis II: 7, 17
- fatty acid beta-oxidation I: 7, 12
- myo-inositol degradation I: 7, 22
- S-methyl-5-thio-alpha-D-ribose 1-phosphate degradation I: 7, 4
- NAD salvage pathway I (PNC VI cycle): 7, 4
- thiazole component of thiamine diphosphate biosynthesis II: 7, 2
- glyphosate degradation III: 7, 12
- UTP and CTP dephosphorylation I: 7, 14
- D-xylose degradation IV: 7, 2
- ethylene biosynthesis III (microbes): 7, 5
- glycogen degradation II: 6, 17
- tetrapyrrole biosynthesis I (from glutamate): 6, 9
- (Kdo)2-lipid A biosynthesis (P. gingivalis): 6, 2
- L-leucine biosynthesis: 6, 4
- L-threonine degradation I: 6, 5
- lipid IVA biosynthesis: 6, 5
- lipid IVA biosynthesis (generic): 6, 5
- UMP biosynthesis I: 6, 11
- NAD de novo biosynthesis IV (anaerobic): 6, 5
- beta-alanine biosynthesis II: 6, 3
- ppGpp biosynthesis: 6, 10
- stearate biosynthesis IV: 6, 16
- (5Z)-dodecenoate biosynthesis I: 6, 18
- L-methionine biosynthesis II (plants): 6, 11
- thiazole component of thiamine diphosphate biosynthesis I: 6, 5
- polymyxin resistance: 6, 6
- glyoxylate cycle: 6, 5
- molybdopterin biosynthesis: 6, 10
- pyridoxal 5'-phosphate salvage I: 6, 4
- purine deoxyribonucleosides salvage: 6, 2
- purine ribonucleosides degradation: 6, 5
- 8-oxo-(d)GTP detoxification II: 6, 1
- 5-oxo-L-proline metabolism: 6, 1
- UDP-2,3-diacetamido-2,3-dideoxy-alpha-D-mannuronate biosynthesis: 5, 2
- uracil degradation III: 5, 4
- D-galactose degradation I (Leloir pathway): 5, 8
- D-galacturonate degradation I: 5, 8
- chorismate biosynthesis from 3-dehydroquinate: 5, 8
- folate polyglutamylation: 5, 4
- 5-aminoimidazole ribonucleotide biosynthesis I: 5, 5
- ADP-L-glycero-beta-D-manno-heptose biosynthesis: 5, 5
- pentose phosphate pathway (non-oxidative branch): 5, 13
- L-ornithine biosynthesis I: 5, 15
- (Kdo)2-lipid A biosynthesis (P. putida): 5, 2
- dimethyl sulfide degradation II (oxidation): 5, 1
- L-histidine degradation II: 5, 6
- 6-hydroxymethyl-dihydropterin diphosphate biosynthesis I: 5, 4
- allantoin degradation IV (anaerobic): 5, 2
- urea cycle: 5, 11
- 4-deoxy-L-threo-hex-4-enopyranuronate degradation: 5, 5
- selenate reduction: 5, 3
- adenosylcobalamin salvage from cobalamin: 5, 0
- adenosylcobinamide-GDP salvage from cobinamide I: 5, 0
- acrylate degradation: 5, 1
- flexixanthin biosynthesis: 5, 3
- phospholipases: 5, 4
- fatty acid elongation -- saturated: 5, 18
- glucose degradation (oxidative): 5, 23
- pyrimidine deoxyribonucleosides salvage: 5, 6
- L-rhamnose degradation I: 5, 7
- autoinducer AI-2 biosynthesis I: 5, 2
- UDP-N-acetyl-D-glucosamine biosynthesis I: 5, 4
- cyanuric acid degradation II: 5, 1
- glucose and glucose-1-phosphate degradation: 5, 17
- neurosporene biosynthesis: 5, 0
- chitin degradation II (Vibrio): 5, 8
- L-arginine degradation II (AST pathway): 5, 8
- creatinine degradation II: 5, 15
- protein S-nitrosylation and denitrosylation: 5, 1
- adenosine nucleotides degradation II: 5, 15
- CMP-3-deoxy-D-manno-octulosonate biosynthesis: 5, 4
- dTDP-L-rhamnose biosynthesis: 5, 11
- L-arginine degradation VIII (arginine oxidase pathway): 4, 1
- biotin biosynthesis from 8-amino-7-oxononanoate I: 4, 4
- siroheme biosynthesis: 4, 4
- guanosine nucleotides degradation III: 4, 14
- superpathway of (Kdo)2-lipid A biosynthesis: 4, 5
- (Kdo)2-lipid A biosynthesis I (Brucella): 4, 5
- L-valine biosynthesis: 4, 8
- lipoate salvage II: 4, 0
- myo-, chiro- and scyllo-inositol degradation: 4, 14
- NADPH repair (prokaryotes): 4, 2
- NADH repair (prokaryotes): 4, 2
- formaldehyde oxidation VI (H4MPT pathway): 4, 1
- biotin-carboxyl carrier protein assembly: 4, 5
- tetrapyrrole biosynthesis II (from glycine): 4, 5
- queuosine biosynthesis: 4, 6
- L-arginine biosynthesis I (via L-ornithine): 4, 11
- glutaminyl-tRNAgln biosynthesis via transamidation: 4, 1
- L-asparagine biosynthesis III (tRNA-dependent): 4, 1
- D-fructuronate degradation: 4, 10
- N-acetylneuraminate and N-acetylmannosamine degradation I: 4, 1
- adenosine deoxyribonucleotides de novo biosynthesis II: 4, 10
- guanosine deoxyribonucleotides de novo biosynthesis II: 4, 10
- sucrose degradation IV (sucrose phosphorylase): 4, 7
- catechol degradation to 2-hydroxypentadienoate II: 4, 2
- D-erythronate degradation II: 4, 6
- L-arabinose degradation I: 4, 4
- L-threonate degradation: 4, 7
- gondoate biosynthesis (anaerobic): 4, 18
- dTDP-N-acetylthomosamine biosynthesis: 4, 7
- dipyrromethane cofactor biosynthesis: 4, 0
- S-adenosyl-L-methionine salvage I: 4, 8
- CDP-diacylglycerol biosynthesis I: 4, 7
- CDP-diacylglycerol biosynthesis II: 4, 7
- spermidine biosynthesis III: 4, 5
- phosphopantothenate biosynthesis I: 4, 8
- 5'-deoxyadenosine degradation II: 4, 3
- GDP-mannose biosynthesis: 4, 3
- glycogen biosynthesis I (from ADP-D-Glucose): 4, 7
- chitin degradation to ethanol: 4, 7
- putrescine degradation II: 4, 3
- preQ0 biosynthesis: 4, 3
- muropeptide degradation: 4, 6
- PWY66-429: 4, 17
- PWY1ZNC-1: 4, 6
- L-phenylalanine biosynthesis II: 4, 4
- pyrimidine deoxyribonucleotide phosphorylation: 4, 3
- aerobactin biosynthesis: 4, 1
- inosine 5'-phosphate degradation: 4, 15
- methylphosphonate degradation I: 4, 8
- D-glucarate degradation I: 4, 7
- D-galactarate degradation I: 4, 7
- heme b biosynthesis II (oxygen-independent): 4, 3
- heme b biosynthesis V (aerobic): 4, 3
- guanosine ribonucleotides de novo biosynthesis: 4, 7
- 2-deoxy-D-glucose 6-phosphate degradation: 4, 3
- reactive oxygen species degradation: 4, 11
- adenine and adenosine salvage III: 4, 5
- purine deoxyribonucleosides degradation I: 4, 4
- L-proline biosynthesis I: 4, 4
- protocatechuate degradation II (ortho-cleavage pathway): 4, 3
- 8-oxo-(d)GTP detoxification I: 4, 4
- cardiolipin biosynthesis III: 3, 4
- cardiolipin biosynthesis I: 3, 9
- methylglyoxal degradation I: 3, 7
- D-galactonate degradation: 3, 4
- quinate degradation I: 3, 6
- tetrahydrofolate biosynthesis: 3, 4
- melamine degradation: 3, 1
- pyruvate fermentation to acetate IV: 3, 5
- L-tyrosine biosynthesis I: 3, 10
- Kdo transfer to lipid IVA III (Chlamydia): 3, 1
- L-phenylalanine biosynthesis I: 3, 11
- L-phenylalanine degradation II (anaerobic): 3, 7
- indole-3-acetate biosynthesis VI (bacteria): 3, 10
- rhamnogalacturonan type I degradation II (bacteria): 3, 2
- L-valine degradation II: 3, 6
- glycerol degradation I: 3, 8
- peptidoglycan biosynthesis I (meso-diaminopimelate containing): 3, 5
- ethanol degradation II: 3, 16
- pyruvate fermentation to ethanol I: 3, 7
- molybdenum cofactor biosynthesis: 3, 6
- glutathione-peroxide redox reactions: 3, 5
- L-proline degradation I: 3, 4
- allantoin degradation to ureidoglycolate II (ammonia producing): 3, 5
- ammonia assimilation cycle III: 3, 3
- prenylated FMNH2 biosynthesis: 3, 2
- L-citrulline degradation: 3, 2
- adenosine ribonucleotides de novo biosynthesis: 3, 3
- pyrimidine deoxyribonucleotides dephosphorylation: 3, 9
- benzoyl-CoA biosynthesis: 3, 6
- acrylate degradation II: 3, 2
- beta-D-glucuronide and D-glucuronate degradation: 3, 2
- D-erythronate degradation I: 3, 8
- D-threonate degradation: 3, 8
- D-serine degradation: 3, 3
- urate conversion to allantoin II: 3, 3
- thymine degradation: 3, 2
- uracil degradation I (reductive): 3, 2
- putrescine biosynthesis II: 3, 5
- L-arginine degradation IV (arginine decarboxylase/agmatine deiminase pathway): 3, 5
- autoinducer AI-2 degradation: 3, 3
- pyruvate decarboxylation to acetyl CoA: 3, 5
- pyruvate fermentation to (S)-acetoin: 3, 9
- L-homoserine biosynthesis: 3, 8
- L-idonate degradation: 3, 3
- phosphatidylcholine resynthesis via glycerophosphocholine: 3, 1
- UTP and CTP de novo biosynthesis: 3, 7
- kanosamine biosynthesis II: 3, 2
- assimilatory sulfate reduction III: 3, 7
- trehalose biosynthesis V: 3, 6
- adenine and adenosine salvage V: 3, 5
- fatty acid biosynthesis initiation I: 3, 5
- formaldehyde oxidation II (glutathione-dependent): 3, 3
- 2-oxoglutarate decarboxylation to succinyl-CoA: 3, 4
- pentose phosphate pathway (oxidative branch) I: 3, 5
- L-serine biosynthesis I: 3, 11
- oleandomycin activation/inactivation: 3, 2
- UTP and CTP dephosphorylation II: 3, 3
- D-glucarate degradation II: 3, 2
- D-galactarate degradation II: 3, 2
- bis(guanylyl molybdopterin) cofactor sulfurylation: 3, 3
- D-allose degradation: 3, 1
- CDP-4-dehydro-3,6-dideoxy-D-glucose biosynthesis: 3, 1
- pyrimidine ribonucleosides salvage I: 3, 6
- pyrimidine deoxyribonucleosides degradation: 3, 6
- L-serine degradation: 3, 3
- L-cysteine degradation II: 3, 3
- L-selenocysteine biosynthesis I (bacteria): 3, 8
- malonate degradation I (biotin-independent): 3, 3
- L-arginine degradation I (arginase pathway): 3, 5
- glycine cleavage: 3, 4
- urea degradation I: 3, 11
- heptadecane biosynthesis: 3, 3
- 2-aminoethylphosphonate degradation I: 3, 3
- 2'-deoxy-alpha-D-ribose 1-phosphate degradation: 3, 3
- L-methionine degradation II: 3, 3
- L-aspartate degradation II (aerobic): 3, 4
- L-aspartate degradation III (anaerobic): 3, 4
- 2,3-dihydroxybenzoate biosynthesis: 3, 4
- 4-aminobutanoate degradation III: 2, 12
- D-xylose degradation I: 2, 8
- D-arabitol degradation: 2, 6
- D-lactate to cytochrome bo oxidase electron transfer: 2, 8
- shikimate degradation I: 2, 4
- two-component alkanesulfonate monooxygenase: 2, 5
- 3-dehydroquinate biosynthesis I: 2, 4
- thiocyanate degradation II: 2, 1
- acetate and ATP formation from acetyl-CoA I: 2, 3
- L-threonine degradation II: 2, 3
- L-glutamate degradation II: 2, 8
- Kdo transfer to lipid IVA I: 2, 1
- Kdo transfer to lipid IVA (generic): 2, 1
- N6-L-threonylcarbamoyladenosine37-modified tRNA biosynthesis: 2, 2
- D-mannose degradation I: 2, 2
- hydroxymethylpyrimidine salvage: 2, 2
- L-alanine biosynthesis I: 2, 3
- (Kdo)2-lipid A biosynthesis (generic): 2, 5
- (Kdo)2-lipid A biosynthesis I: 2, 5
- lipoate biosynthesis and incorporation II: 2, 3
- lipoate salvage I: 2, 0
- allantoin degradation to ureidoglycolate I (urea producing): 2, 2
- pyruvate fermentation to ethanol II: 2, 9
- ethanol degradation I: 2, 5
- flavin biosynthesis IV (mammalian): 2, 1
- proline to cytochrome bo oxidase electron transfer: 2, 11
- phosphatidylethanolamine biosynthesis I: 2, 3
- L-glutamate biosynthesis I: 2, 1
- glycerophosphodiester degradation: 2, 7
- glycerol-3-phosphate to cytochrome bo oxidase electron transfer: 2, 13
- glycerol-3-phosphate to fumarate electron transfer: 2, 11
- S-methyl-5'-thioadenosine degradation I: 2, 2
- zeaxanthin biosynthesis: 2, 0
- mannosylglycerate biosynthesis I: 2, 1
- thioredoxin pathway: 2, 3
- UDP-N-acetyl-alpha-D-mannosaminouronate biosynthesis: 2, 2
- menaquinol-7 biosynthesis: 2, 1
- L-methionine biosynthesis III: 2, 6
- spermidine biosynthesis I: 2, 2
- L-threonine biosynthesis: 2, 2
- guanine and guanosine salvage II: 2, 3
- malonate decarboxylase activation: 2, 3
- di-trans,poly-cis-undecaprenyl phosphate biosynthesis: 2, 8
- 4-aminobutanoate degradation I: 2, 9
- ethylene glycol degradation: 2, 2
- salicylate biosynthesis I: 2, 3
- L-homocysteine biosynthesis: 2, 1
- NADH to cytochrome bd oxidase electron transfer I: 2, 23
- pyruvate to cytochrome bd oxidase electron transfer: 2, 7
- NADH to cytochrome bd oxidase electron transfer II: 2, 18
- succinate to cytochrome bd oxidase electron transfer: 2, 11
- assimilatory sulfate reduction I: 2, 4
- ribitol degradation: 2, 2
- catechol degradation to 2-hydroxypentadienoate I: 2, 1
- glutathione biosynthesis: 2, 4
- indole-3-acetate biosynthesis IV (bacteria): 2, 4
- adenine and adenosine salvage I: 2, 3
- adenine and adenosine salvage II: 2, 1
- beta-alanine degradation II: 2, 2
- acrylonitrile degradation I: 2, 4
- thiamine salvage I: 2, 2
- 4-aminobenzoate biosynthesis: 2, 3
- 4-aminobenzoate biosynthesis II: 2, 1
- acetone degradation II (to acetoacetate): 2, 3
- polyphosphate metabolism: 2, 10
- sulfate activation for sulfonation: 2, 4
- tetrahydropteridine recycling: 2, 3
- succinate to cytochrome bo oxidase electron transfer: 2, 12
- hydrogen to fumarate electron transfer: 2, 6
- superpathway of fatty acid biosynthesis initiation (E. coli): 2, 8
- tetrahydrofolate salvage from 5,10-methenyltetrahydrofolate: 2, 2
- trehalose biosynthesis I: 2, 4
- myo-inositol biosynthesis: 2, 3
- reductive monocarboxylic acid cycle: 2, 4
- NAD salvage pathway IV (from nicotinamide riboside): 2, 2
- NADH to cytochrome bo oxidase electron transfer II: 2, 19
- acyl carrier protein metabolism: 2, 4
- UDP-alpha-D-glucose biosynthesis I: 2, 5
- cytidylyl molybdenum cofactor sulfurylation: 2, 3
- L-cysteine biosynthesis I: 2, 6
- N-acetylglucosamine degradation I: 2, 4
- ribose phosphorylation: 2, 5
- 4-aminobutanoate degradation II: 2, 12
- L-cysteine degradation III: 2, 2
- CMP phosphorylation: 2, 2
- lipoate biosynthesis and incorporation I: 2, 2
- pyrimidine ribonucleosides degradation: 2, 5
- glycerol degradation V: 2, 6
- glycerol degradation II: 2, 6
- glycine betaine biosynthesis I (Gram-negative bacteria): 2, 4
- choline degradation I: 2, 4
- trehalose degradation II (cytosolic): 2, 10
- xanthine and xanthosine salvage: 2, 3
- guanine and guanosine salvage: 2, 3
- superoxide radicals degradation: 2, 8
- putrescine biosynthesis III: 2, 2
- L-arginine degradation VII (arginase 3 pathway): 2, 2
- L-arginine degradation III (arginine decarboxylase/agmatinase pathway): 2, 4
- putrescine biosynthesis I: 2, 4
- N-end rule pathway I (prokaryotic): 2, 1
- thiamine diphosphate biosynthesis I (E. coli): 2, 1
- thiamine diphosphate biosynthesis II (Bacillus): 2, 1
- phosphatidylglycerol biosynthesis I (plastidic): 2, 4
- phosphatidylglycerol biosynthesis II (non-plastidic): 2, 4
- L-threonine degradation IV: 2, 2
- pyruvate to cytochrome bo oxidase electron transfer: 2, 8
- trehalose degradation VI (periplasmic): 2, 4
- zeaxanthin-beta-D-diglucoside biosynthesis: 2, 2
- bis(guanylyl molybdenum cofactor) biosynthesis: 2, 0
- beta-carotene biosynthesis: 2, 2
- NADH to cytochrome bo oxidase electron transfer I: 2, 24
- trans, trans-farnesyl diphosphate biosynthesis: 2, 6
- autoinducer AI-1 biosynthesis: 1, 2
- UDP-alpha-D-galactose biosynthesis: 1, 3
- L-alanine biosynthesis II: 1, 3
- UDP-alpha-D-galacturonate biosynthesis I (from UDP-D-glucuronate): 1, 2
- pyrimidine nucleobases salvage II: 1, 4
- 4-hydroxyphenylpyruvate biosynthesis: 1, 7
- L-aspartate degradation I: 1, 6
- L-aspartate biosynthesis: 1, 6
- taurine degradation IV: 1, 1
- L-gulonate degradation: 1, 1
- UDP-alpha-D-glucuronate biosynthesis (from UDP-glucose): 1, 3
- octaprenyl diphosphate biosynthesis: 1, 1
- L-glutamine degradation II: 1, 2
- thiosulfate disproportionation IV (rhodanese): 1, 3
- fatty acid beta-oxidation III (unsaturated, odd number): 1, 3
- 3-methylthiopropanoate biosynthesis: 1, 1
- PWY-8274: 1, 1
- 4-hydroxybenzoate biosynthesis II (bacteria): 1, 1
- D-gluconate degradation: 1, 1
- D-malate degradation: 1, 2
- acetate conversion to acetyl-CoA: 1, 2
- PWY-8328: 1, 2
- glyphosate degradation II: 1, 2
- PWY0-1601: 1, 2
- phosphate acquisition: 1, 1
- guanine and guanosine salvage III: 1, 1
- UDP-alpha-D-xylose biosynthesis: 1, 2
- L-glutamate biosynthesis III: 1, 2
- L-glutamate degradation X: 1, 2
- L-glutamate biosynthesis II: 1, 2
- cellulose biosynthesis: 1, 6
- fructose degradation: 1, 1
- adenosine nucleotides degradation III: 1, 1
- PWY-8275: 1, 2
- pyruvate fermentation to acetate I: 1, 2
- acyl-CoA hydrolysis: 1, 3
- acyl carrier protein activation: 1, 3
- PWY-8148: 1, 1
- L-asparagine biosynthesis I: 1, 1
- menaquinol-6 biosynthesis: 1, 1
- menaquinol-9 biosynthesis: 1, 1
- ATP biosynthesis: 1, 11
- pyrimidine nucleobases salvage I: 1, 1
- menaquinol-8 biosynthesis: 1, 1
- L-alanine biosynthesis III: 1, 3
- beta-alanine biosynthesis III: 1, 1
- L-malate degradation II: 1, 3
- fluoroacetate degradation: 1, 1
- long-chain fatty acid activation: 1, 1
- glycine biosynthesis I: 1, 2
- cyclopropane fatty acid (CFA) biosynthesis: 1, 3
- queuosine biosynthesis II (queuine salvage): 1, 1
- L-glutamine degradation I: 1, 1
- mannitol degradation I: 1, 1
- formate oxidation to CO2: 1, 7
- N-acetylglucosamine degradation II: 1, 2
- pyruvate fermentation to lactate: 1, 1
- glycine biosynthesis IV: 1, 1
- glycine biosynthesis III: 1, 1
- L-ornithine degradation I (L-proline biosynthesis): 1, 1
- L-asparagine degradation I: 1, 2
- arginine dependent acid resistance: 1, 3
- (S,S)-butanediol biosynthesis: 1, 4
- (S,S)-butanediol degradation: 1, 4
- geranylgeranyl diphosphate biosynthesis: 1, 3
- D-sorbitol degradation II: 1, 1
- bis(guanylyl tungstenpterin) cofactor biosynthesis: 1, 3
- guanylyl molybdenum cofactor biosynthesis: 1, 3
- geranyl diphosphate biosynthesis: 1, 6
- hydrogen oxidation I (aerobic): 1, 1
- PRPP biosynthesis: 1, 1